Reactions with no subsystem in Methanohalobium evestigatum (strain DSM 3721 / OCM 161 / Z-7303) (part 2 of 2)
Subsystem of Path2Models BMID000000140336, a genome-scale metabolic model of Methanohalobium evestigatum (strain DSM 3721 / OCM 161 / Z-7303). It holds 294 reactions and 266 genes.

148. MNXR61647_i, EC 3.1.21.7
   H2O + DNA <-> a 5'-phospho terminated DNA + a 3'-hydroxy terminated DNA  (intracellular)
   Genes: MetaCyc_GHG3_1761_MONOMER

149. diphosphate phosphohydrolase (MNXR4373_i), EC 3.6.1.1
   H(+) + 2 phosphate <-> diphosphate(3-) + H2O  (intracellular)
   Genes: MetaCyc_GHG3_975_MONOMER or MetaCyc_GHG3_1585_MONOMER
   KEGG R00004

150. MNXR20784_i, EC 6.3.4.5
   H(+) + canavaninosuccinate + diphosphate(3-) + AMP <-> O-ureidohomoserine + ATP + L-aspartate(1-)  (intracellular)
   Genes: MetaCyc_GHG3_1479_MONOMER

151. MNXR63932_i, EC 2.7.7.41
   H(+) + a 1,2-diacylglycerol-3-phosphate + CTP(3-) <-> diphosphate(3-) + a CDP-2,3,4-saturated-diacylglycerol  (intracellular)
   Genes: MetaCyc_GHG3_1480_MONOMER

152. MNXR55148_i
   H(+) + ATP + coenzyme gamma-F420-2(4-) <-> H(+) + diphosphate(3-) + coenzyme F390 (adenosine)  (intracellular)
   Genes: MetaCyc_GHG3_1129_MONOMER

153. MNXR14612_i, EC 2.7.7.48, 2.7.7.6
   diphosphate(3-) + RNA <-> RNA + ribonucleoside triphosphate  (intracellular)
   Genes: MetaCyc_GHG3_327_MONOMER or MetaCyc_GHG3_585_MONOMER or MetaCyc_GHG3_612_MONOMER or MetaCyc_GHG3_800_MONOMER or MetaCyc_GHG3_801_MONOMER or MetaCyc_GHG3_802_MONOMER or MetaCyc_GHG3_1667_MONOMER or MetaCyc_GHG3_584_MONOMER or MetaCyc_GHG3_848_MONOMER or MetaCyc_GHG3_799_MONOMER

154. MNXR61660_i, EC 3.1.27.1, 3.1.27.5
   RNA + H2O <-> a 3' phosphooligonucleotide + nucleoside 3'-phosphate  (intracellular)
   Genes: MetaCyc_GHG3_197_MONOMER

155. ATP:nucleoside-diphosphate phosphotransferase (MNXR8314_i), EC 2.7.4.6
   H(+) + ATP + ribonucleoside diphosphate <-> ribonucleoside triphosphate + ADP  (intracellular)
   Genes: MetaCyc_GHG3_1434_MONOMER
   KEGG R00331

156. MNXR62120_i
   H2O + 2'-deoxyribonucleoside triphosphate + an oxidized flavodoxin <-> a reduced flavodoxin + ribonucleoside triphosphate  (intracellular)
   Genes: MetaCyc_GHG3_102_MONOMER

157. MNXR24365_i
   H2O + dATP + an oxidized flavodoxin <-> ATP + a reduced flavodoxin  (intracellular)

158. MNXR24844_i, EC 2.7.7.72
   ATP + a tRNA precursor + 2 CTP(3-) <-> 3 diphosphate(3-) + a tRNA containing a 3' CCA end  (intracellular)
   Genes: MetaCyc_GHG3_838_MONOMER

159. MNXR20777_i, EC 6.5.1.4
   diphosphate(3-) + Cyclic-Phosphate-Terminated-RNAs + AMP <-> 3-Prime-Phosphate-Terminated-RNAs + ATP  (intracellular)
   Genes: MetaCyc_GHG3_29_MONOMER

160. MNXR63392_i, EC 2.5.1.-
   Dimethylallyl diphosphate + 3-methyl-1-(2,4,6-trihydroxyphenyl)butan-1-one <-> H(+) + 4-prenylphlorisovalerophenone + diphosphate(3-)  (intracellular)
   Genes: MetaCyc_GHG3_1044_MONOMER or MetaCyc_GHG3_1274_MONOMER or MetaCyc_GHG3_1771_MONOMER or MetaCyc_GHG3_2317_MONOMER

161. MNXR63391_i, EC 2.5.1.-
   diphosphate(3-) + diprenylphlorisovalerophenone <-> 4-prenylphlorisovalerophenone + Dimethylallyl diphosphate  (intracellular)
   Genes: MetaCyc_GHG3_1044_MONOMER or MetaCyc_GHG3_1274_MONOMER or MetaCyc_GHG3_1771_MONOMER or MetaCyc_GHG3_2317_MONOMER

162. MNXR63394_i, EC 2.5.1.-
   diphosphate(3-) + diprenylphlorisobutyrophenone <-> 4-prenylphlorisobutyrophenone + Dimethylallyl diphosphate  (intracellular)
   Genes: MetaCyc_GHG3_1044_MONOMER or MetaCyc_GHG3_1274_MONOMER or MetaCyc_GHG3_1771_MONOMER or MetaCyc_GHG3_2317_MONOMER

163. MNXR20176_i, EC 6.3.4.15
   a biotinylated [BCCP monomer] + diphosphate(3-) + AMP <-> a [biotin-carboxyl-carrier protein monomer] + ATP + biotin  (intracellular)
   Genes: MetaCyc_GHG3_543_MONOMER

164. R09094 (MNXR55423_i)
   H(+) + formate <-> CO(2) + H2  (intracellular)
   Genes: MetaCyc_GHG3_281_MONOMER
   KEGG R09094

165. 3-(indol-3-yl)pyruvate:ferredoxin oxidoreductase (decarboxylating,CoA-indole-acetylating) (MNXR8401_i), EC 1.2.7.8
   CO(2) + reduced ferredoxin + indol-3-ylacetyl-CoA(4-) <-> CoA + oxidized ferredoxin + 3-(indol-3-yl)pyruvate  (intracellular)
   Genes: MetaCyc_GHG3_881_MONOMER or MetaCyc_GHG3_596_MONOMER or MetaCyc_GHG3_882_MONOMER
   KEGG R07161

166. MNXR61462_i, EC 1.2.2.4
   2 H(+) + 2 ferrocytochrome b-561 + CO(2) <-> 2 ferricytochrome b-561 + H2O + carbon monoxide  (intracellular)
   Genes: MetaCyc_GHG3_434_MONOMER or MetaCyc_GHG3_435_MONOMER or MetaCyc_GHG3_438_MONOMER

167. MNXR61853_i, EC 2.3.1.169
   CoA + a [methyl-Co(III) corrinoid Fe-S protein] + carbon monoxide <-> acetyl-CoA(4-) + a [Co(I) corrinoid Fe-S protein]  (intracellular)
   Genes: MetaCyc_GHG3_434_MONOMER or MetaCyc_GHG3_435_MONOMER or MetaCyc_GHG3_438_MONOMER or MetaCyc_GHG3_437_MONOMER

168. MNXR61984_i, EC 2.3.3.10
   H2O + acetyl-CoA(4-) + acetoacetyl-CoA <-> H(+) + CoA + (3S)-3-hydroxy-3-methylglutaryl-CoA(5-)  (intracellular)
   Genes: MetaCyc_GHG3_2308_MONOMER

169. MNXR62625_i, EC 2.3.1.9
   CoA + β-ketovaleryl-CoA <-> acetyl-CoA(4-) + propanoyl-CoA  (intracellular)
   Genes: MetaCyc_GHG3_2307_MONOMER

170. MNXR62028_i, EC 2.3.1.9
   CoA + 2-methylacetoacetyl-CoA(4-) <-> acetyl-CoA(4-) + propanoyl-CoA  (intracellular)
   Genes: MetaCyc_GHG3_2307_MONOMER

171. MNXR61851_i, EC 2.3.1.9
   CoA + acetoacetyl-CoA <-> 2 acetyl-CoA(4-)  (intracellular)
   Genes: MetaCyc_GHG3_2307_MONOMER

172. MNXR61978_i, EC 2.3.1.48
   acetyl-CoA(4-) + MNXM94345_i <-> an acetylated histone + CoA  (intracellular)
   Genes: MetaCyc_GHG3_2092_MONOMER

173. MNXR24111_i, EC 2.3.1.12
   CoA + a [pyruvate dehydrogenase E2 protein] N6-S-acetyldihydrolipoyl-L-lysine <-> a [pyruvate dehydrogenase E2 protein] N6-dihydrolipoyl-L-lysine + acetyl-CoA(4-)  (intracellular)

174. MNXR24110_i, EC 1.8.1.4
   H(+) + NADH(2-) + a [pyruvate dehydrogenase E2 protein] N6-lipoyl-L-lysine <-> a [pyruvate dehydrogenase E2 protein] N6-dihydrolipoyl-L-lysine + NAD(+)  (intracellular)

175. MNXR20704_i, EC 1.2.1.3
   H2O + octanal + NAD(+) <-> 2 H(+) + NADH(2-) + octanoate  (intracellular)
   Genes: MetaCyc_GHG3_2290_MONOMER or MetaCyc_GHG3_2292_MONOMER

176. MNXR22918_i, EC 1.8.1.4
   H(+) + NADH(2-) + an [apo BCAA dehydrogenase E2 protein] N6-lipoyl-L-lysine <-> an [apo BCAA dehydrogenase E2 protein] N6-dihydrolipoyl-L-lysine + NAD(+)  (intracellular)

177. MNXR37192_i, EC 2.3.1.168
   2-methylbutanoyl-CoA + an [apo BCAA dehydrogenase E2 protein] N6-dihydrolipoyl-L-lysine <-> [lipoamide acyltransferase] N6-S-[2-methylbutanoyl]dihydrolipoyl-L-lysine + CoA  (intracellular)

178. MNXR20554_i, EC 1.2.4.4
   (S)-3-methyl-2-oxovalerate + an [apo BCAA dehydrogenase E2 protein] N6-lipoyl-L-lysine <-> [lipoamide acyltransferase] N6-S-[2-methylbutanoyl]dihydrolipoyl-L-lysine + CO(2)  (intracellular)

179. MNXR20389_i, EC 1.4.4.2
   glycine + a [glycine-cleavage complex H protein] N6-lipoyl-L-lysine <-> a [glycine-cleavage complex H protein] N6-aminomethyldihydrolipoyl-L-lysine + CO(2)  (intracellular)

180. MNXR20390_i, EC 2.1.2.10
   a [glycine-cleavage complex H protein] N6-aminomethyldihydrolipoyl-L-lysine + (6S)-5,6,7,8-tetrahydrofolate <-> a [glycine-cleavage complex H protein] N6-dihydrolipoyl-L-lysine + NH4(+) + (6R)-5,10-methylenetetrahydrofolate  (intracellular)

181. MNXR23378_i, EC 1.8.1.4
   H(+) + NADH(2-) + a [glycine-cleavage complex H protein] N6-lipoyl-L-lysine <-> a [glycine-cleavage complex H protein] N6-dihydrolipoyl-L-lysine + NAD(+)  (intracellular)

182. MNXR22917_i, EC 1.8.1.4
   H(+) + NADH(2-) + a [2-oxoglutarate dehydrogenase E2 protein] N6-lipoyl-L-lysine <-> a [2-oxoglutarate dehydrogenase E2 protein] N6-dihydrolipoyl-L-lysine + NAD(+)  (intracellular)

183. MNXR63852_i, EC 2.3.1.61
   H(+) + a [2-oxoglutarate dehydrogenase E2 protein] N6-dihydrolipoyl-L-lysine + succinyl-CoA <-> CoA + a [2-oxoglutarate dehydrogenase E2 protein] N6-S-succinyldihydrolipoyl-L-lysine  (intracellular)

184. MNXR19607_i, EC 1.2.4.2
   2 H(+) + a [2-oxoglutarate dehydrogenase E2 protein] N6-lipoyl-L-lysine + 2-oxoglutarate <-> a [2-oxoglutarate dehydrogenase E2 protein] N6-S-succinyldihydrolipoyl-L-lysine + CO(2)  (intracellular)

185. MNXR24112_i, EC 1.2.4.1
   H(+) + pyruvate + a [pyruvate dehydrogenase E2 protein] N6-lipoyl-L-lysine <-> CO(2) + a [pyruvate dehydrogenase E2 protein] N6-S-acetyldihydrolipoyl-L-lysine  (intracellular)

186. MNXR62612_i
   Thiamine diphosphate + a [pyruvate dehydrogenase E2 protein] N6-S-acetyldihydrolipoyl-L-lysine <-> a [pyruvate dehydrogenase E2 protein] N6-lipoyl-L-lysine + 2-Hydroxyethyl-ThPP  (intracellular)

187. 2-Acetolactate pyruvate-lyase (carboxylating) (MNXR56370_i), EC 2.2.1.6
   pyruvate + 2-Hydroxyethyl-ThPP <-> H(+) + 2-acetyllactate + Thiamine diphosphate  (intracellular)
   Genes: METEV_RS03665 or ilvN or METEV_RS11175
   KEGG R03050, R04672

188. (S)-3-methyl-2-oxopentanoate:NAD+ 2-oxidoreductase (CoA-methylbutanoylating) (MNXR32040_i), EC 1.2.1.-, 1.2.1.25
   CoA + (S)-3-methyl-2-oxovalerate + NAD(+) <-> NADH(2-) + CO(2) + 2-methylbutanoyl-CoA  (intracellular)
   Genes: MetaCyc_GHG3_138_MONOMER
   KEGG R03171

189. MNXR36760_i, EC 1.3.8.5
   an oxidized electron-transfer flavoprotein + 2-methylbutanoyl-CoA <-> a reduced electron-transfer flavoprotein + 2-methylbut-2-enoyl-CoA  (intracellular)

190. MNXR20180_i, EC 1.3.8.1
   crotonoyl-CoA(4-) + a reduced electron-transfer flavoprotein <-> an oxidized electron-transfer flavoprotein + butanoyl-CoA  (intracellular)

191. L-Histidinol:NAD+ oxidoreductase (MNXR2968_i), EC 1.1.1.23
   3 H(+) + 2 NADH(2-) + L-histidine zwitterion <-> L-histidinol(1+) + H2O + 2 NAD(+)  (intracellular)
   Genes: MetaCyc_GHG3_183_MONOMER
   KEGG R01158

192. MNXR63912_i, EC 1.6.5.3, 1.6.5.9
   H(+) + NADH(2-) + L-glutamine residue <-> an ubiquinol + NAD(+)  (intracellular)
   Genes: MetaCyc_GHG3_286_MONOMER or MetaCyc_GHG3_945_MONOMER

193. MNXR61961_i, EC 1.1.5.2
   beta-D-glucose + L-glutamine residue <-> an ubiquinol + D-glucono-1,5-lactone  (intracellular)
   Genes: MetaCyc_GHG3_1977_MONOMER

194. MNXR64189_i, EC 1.3.5.1
   succinate(2-) + L-glutamine residue <-> an ubiquinol + fumarate(2-)  (intracellular)
   Genes: MetaCyc_GHG3_1483_MONOMER

195. MNXR62045_i, EC 1.6.5.3
   5 H(+) + NADH(2-) + L-glutamine residue <-> 4 H(+) + an ubiquinol + NAD(+)  (intracellular)
   Genes: MetaCyc_GHG3_278_MONOMER or MetaCyc_GHG3_284_MONOMER or MetaCyc_GHG3_285_MONOMER or MetaCyc_GHG3_286_MONOMER or MetaCyc_GHG3_287_MONOMER or MetaCyc_GHG3_288_MONOMER or MetaCyc_GHG3_289_MONOMER or MetaCyc_GHG3_944_MONOMER or MetaCyc_GHG3_945_MONOMER

196. MNXR63948_i, EC 1.3.5.2, 1.3.99.11
   (S)-dihydroorotate + L-glutamine residue <-> an ubiquinol + orotate  (intracellular)

197. MNXR22505_i, EC 4.3.2.1
   L-canavanine + fumarate(2-) <-> canavaninosuccinate  (intracellular)
   Genes: MetaCyc_GHG3_1623_MONOMER

198. R09093 (MNXR18591_i)
   (6R)-5,10-methylenetetrahydrofolate + H2O <-> formaldehyde + (6S)-5,6,7,8-tetrahydrofolate  (intracellular)
   KEGG R09093

199. Reduced ferredoxin:dinitrogen oxidoreductase (ATP-hydrolysing) (MNXR59109_i), EC 1.18.6.1
   H2 <-> 2 H(+) + 2 e(-)  (intracellular)
   Genes: MetaCyc_GHG3_1474_MONOMER
   KEGG R00067

200. MNXR64198_i
   thioredoxin <-> thioredoxin disulfide + 2 e(-)  (intracellular)

201. O3-acetyl-L-serine:thiosulfate 2-amino-2-carboxyethyltransferase (reducing, L-cysteine-forming) (MNXR15807_i), EC 2.5.1.47, 2.5.1.49, 4.2.99.8
   H(+) + thioredoxin + trioxidosulfanidosulfate(1-) + O-acetyl-L-serine zwitterion <-> thioredoxin disulfide + acetate + L-cysteine zwitterion + HSO(3)(-)  (intracellular)
   Genes: cysK or METEV_RS06750
   KEGG R04859

202. O3-Acetyl-L-serine acetate-lyase (adding hydrogen sulfide) (MNXR15376_i), EC 2.5.1.47
   2 H(+) + acetate + L-selenocysteine zwitterion <-> H(+) + O-acetyl-L-serine zwitterion + hydrogen selenide  (intracellular)
   Genes: MetaCyc_GHG3_1929_MONOMER or MetaCyc_GHG3_1384_MONOMER
   KEGG R03601

203. MNXR24160_i, EC 2.8.1.7
   L-cysteine zwitterion + an L-cysteine desulfurase <-> L-alanine zwitterion + an [L-cysteine desulfurase]-S-sulfanyl-L-cysteine  (intracellular)
   Genes: MetaCyc_GHG3_1919_MONOMER

204. MNXR23192_i
   H(+) + HSO(3)(-) <-> HSO(3)(-)  (intracellular)

205. MNXR63596_i, EC 1.8.4.11
   thioredoxin + a protein-L-methionine-(S)-S-oxide <-> thioredoxin disulfide + H2O + L-methionine zwitterion  (intracellular)
   Genes: MetaCyc_GHG3_1571_MONOMER

206. MNXR61744_i, EC 3.4.11.18
   H2O + a protein with N-terminal methionine <-> L-methionine zwitterion + a peptide  (intracellular)
   Genes: MetaCyc_GHG3_2158_MONOMER

207. MNXR2930_i, EC 2.1.1.10
   H(+) + 2 L-methionine zwitterion <-> S-methyl-L-methionine zwitterion + homocysteine zwitterion  (intracellular)
   Genes: MetaCyc_GHG3_14_MONOMER

208. MNXR61474_i, EC 1.8.4.12
   thioredoxin + a protein-L-methionine-(R)-S-oxide <-> thioredoxin disulfide + H2O + L-methionine zwitterion  (intracellular)
   Genes: MetaCyc_GHG3_767_MONOMER

209. MNXR63926_i, EC 1.11.1.15
   thioredoxin + alkyl hydroperoxide <-> thioredoxin disulfide + H2O + a primary alcohol  (intracellular)
   Genes: MetaCyc_GHG3_1157_MONOMER or MetaCyc_GHG3_1406_MONOMER

210. MNXR61450_i, EC 1.11.1.15
   [protein]-disulfide + H2O + a primary alcohol <-> alkyl hydroperoxide + 2 peptidyl-cysteine  (intracellular)
   Genes: MetaCyc_GHG3_1157_MONOMER or MetaCyc_GHG3_1406_MONOMER

211. Glycerophosphodiester glycerophosphohydrolase (MNXR59196_i), EC 3.1.4.46
   H2O + glycerol 1-phosphodiester <-> H(+) + sn-glycerol 3-phosphate(2-) + a primary alcohol  (intracellular)
   Genes: MetaCyc_GHG3_489_MONOMER
   KEGG R00857

212. 2'-Deoxyribonucleoside diphosphate:oxidized-thioredoxin 2'-oxidoreductase (MNXR7457_i), EC 1.17.4.1
   thioredoxin + ribonucleoside diphosphate <-> thioredoxin disulfide + H2O + 2'-deoxyribonucleoside diphosphate  (intracellular)
   Genes: MetaCyc_GHG3_790_MONOMER
   KEGG R04294

213. MNXR61809_i, EC 3.4.24.57
   H2O + a O-sialoglycoprotein <-> a peptide  (intracellular)
   Genes: MetaCyc_GHG3_1698_MONOMER

214. MNXR61742_i, EC 3.4.11.15, 3.4.11.20, 3.4.11.21, 3.4.11.3, 3.4.11.6, 3.4.18.1, 3.4.21.-, 3.4.21.1, 3.4.21.10, 3.4.21.100, 3.4.21.102, 3.4.21.103, 3.4.21.106, 3.4.21.107, 3.4.21.108, 3.4.21.109, 3.4.21.112, 3.4.21.117, 3.4.21.118, 3.4.21.12, 3.4.21.19, 3.4.21.2, 3.4.21.20, 3.4.21.25, 3.4.21.26, 3.4.21.3, 3.4.21.34, 3.4.21.35, 3.4.21.36, 3.4.21.37, 3.4.21.39, 3.4.21.4, 3.4.21.48, 3.4.21.49, 3.4.21.50, 3.4.21.53, 3.4.21.57, 3.4.21.59, 3.4.21.61, 3.4.21.62, 3.4.21.63, 3.4.21.64, 3.4.21.65, 3.4.21.66, 3.4.21.67, 3.4.21.70, 3.4.21.71, 3.4.21.76, 3.4.21.78, 3.4.21.79, 3.4.21.80, 3.4.21.81, 3.4.21.82, 3.4.21.90, 3.4.21.91, 3.4.21.92, 3.4.21.93, 3.4.21.94, 3.4.21.96, 3.4.21.97, 3.4.21.99, 3.4.22.1, 3.4.22.10, 3.4.22.15, 3.4.22.16, 3.4.22.2, 3.4.22.25, 3.4.22.27, 3.4.22.3, 3.4.22.30, 3.4.22.31, 3.4.22.32, 3.4.22.33, 3.4.22.34, 3.4.22.35, 3.4.22.37, 3.4.22.38, 3.4.22.39, 3.4.22.41, 3.4.22.42, 3.4.22.43, 3.4.22.44, 3.4.22.46, 3.4.22.47, 3.4.22.48, 3.4.22.50, 3.4.22.51, 3.4.22.52, 3.4.22.6, 3.4.22.67, 3.4.22.7, 3.4.22.8, 3.4.23.1, 3.4.23.12, 3.4.23.16, 3.4.23.18, 3.4.23.19, 3.4.23.2, 3.4.23.20, 3.4.23.21, 3.4.23.22, 3.4.23.23, 3.4.23.24, 3.4.23.25, 3.4.23.26, 3.4.23.28, 3.4.23.29, 3.4.23.3, 3.4.23.30, 3.4.23.31, 3.4.23.32, 3.4.23.34, 3.4.23.40, 3.4.23.41, 3.4.23.42, 3.4.23.44, 3.4.23.47, 3.4.23.49, 3.4.23.5, 3.4.24.1, 3.4.24.11, 3.4.24.12, 3.4.24.15, 3.4.24.17, 3.4.24.18, 3.4.24.20, 3.4.24.21, 3.4.24.22, 3.4.24.23, 3.4.24.24, 3.4.24.25, 3.4.24.26, 3.4.24.27, 3.4.24.28, 3.4.24.29, 3.4.24.30, 3.4.24.31, 3.4.24.33, 3.4.24.34, 3.4.24.35, 3.4.24.36, 3.4.24.37, 3.4.24.38, 3.4.24.39, 3.4.24.40, 3.4.24.41, 3.4.24.42, 3.4.24.43, 3.4.24.44, 3.4.24.45, 3.4.24.46, 3.4.24.47, 3.4.24.48, 3.4.24.49, 3.4.24.50, 3.4.24.51, 3.4.24.52, 3.4.24.53, 3.4.24.54, 3.4.24.6, 3.4.24.60, 3.4.24.61, 3.4.24.62, 3.4.24.63, 3.4.24.65, 3.4.24.66, 3.4.24.67, 3.4.24.69, 3.4.24.72, 3.4.24.73, 3.4.24.74, 3.4.24.78, 3.4.24.81, 3.4.24.83, 3.4.24.85, 3.4.25.1, 5.3.4.1
   protein polypeptide chain <-> a peptide  (intracellular)
   Genes: MetaCyc_GHG3_1011_MONOMER or MetaCyc_GHG3_909_MONOMER or MetaCyc_GHG3_427_MONOMER or MetaCyc_GHG3_618_MONOMER

215. MNXR61786_i, EC 3.4.21.89
   H2O + a peptide with a leader sequence <-> a leader sequence + a peptide  (intracellular)
   Genes: MetaCyc_GHG3_2303_MONOMER

216. MNXR63863_i, EC 3.4.21.-
   a peptide <-> a cleaved lipoprotein signal peptide + H2O  (intracellular)
   Genes: MetaCyc_GHG3_2303_MONOMER

217. MNXR23055_i, EC 2.1.1.247
   methyl-CoM(1-) + a [Co(I) dimethylamine-specific corrinoid protein] <-> a [methyl-Co(III) dimethylamine-specific corrinoid protein] + coenzyme M  (intracellular)

218. MNXR63446_i, EC 2.1.1.249
   H(+) + dimethylaminium + a [Co(I) dimethylamine-specific corrinoid protein] <-> a [methyl-Co(III) dimethylamine-specific corrinoid protein] + methylammonium  (intracellular)
   Genes: MetaCyc_GHG3_1472_MONOMER or MetaCyc_GHG3_1998_MONOMER

219. MNXR22215_i
   2 Fe(2+) + 2 dioxygen <-> 2 Fe(3+) + 2 superoxide  (intracellular)

220. MNXR62621_i
   H(+) + Fe(2+) + hydrogen peroxide <-> Fe(3+) + H2O + hydroxyl  (intracellular)

221. MNXR62372_i
   H(+) + 8-oxo-dGTP <-> dGTP(3-) + hydroxyl  (intracellular)

222. MNXR62371_i
   H(+) + 8-oxo-GTP <-> GTP + hydroxyl  (intracellular)

223. MNXR26753_i, EC 1.10.3.9
   2 plastoquinol-9 + dioxygen <-> 2 plastoquinone-9 + 2 H2O + 4 hnu  (intracellular)
   Genes: MetaCyc_GHG3_278_MONOMER or MetaCyc_GHG3_284_MONOMER or MetaCyc_GHG3_285_MONOMER

224. 3-isopropylmalate dehydratase (MNXR6217_i), EC 4.2.1.33
   (2S)-2-isopropylmalate(2-) <-> (2R,3S)-3-isopropylmalate(2-)  (intracellular)
   Genes: METEV_RS08910 or hacB or MetaCyc_GHG3_88_MONOMER or MetaCyc_GHG3_1339_MONOMER or MetaCyc_GHG3_1400_MONOMER
   KEGG R10170

225. MNXR20792_i
   (S)-4,5-dihydroxypentane-2,3-dione <-> (2S,4S)-2-methyl-2,4-dihydroxydihydrofuran-3-one  (intracellular)

226. MNXR20794_i
   H2O + (2S,4S)-2-methyl-2,4-dihydroxydihydrofuran-3-one <-> (2S,4S)-2-methyl-2,3,3,4-tetrahydroxytetrahydrofuran  (intracellular)

227. MNXR62124_i
   (S)-4,5-dihydroxypentane-2,3-dione <-> (2R,4S)-2-methyl-2,4-dihydroxydihydrofuran-3-one  (intracellular)

228. MNXR62125_i
   H2O + (2R,4S)-2-methyl-2,4-dihydroxydihydrofuran-3-one <-> (2R,4S)-2-methyltetrahydrofuran-2,3,3,4-tetrol  (intracellular)

229. MNXR37313_i
   beta-D-glucose 1-phosphate(2-) <-> alpha-D-glucose 1-phosphate(2-)  (intracellular)

230. MNXR37629_i, EC 2.4.1.1
   a long-linear glucan + phosphate <-> a long-linear glucan + alpha-D-glucose 1-phosphate(2-)  (intracellular)
   Genes: MetaCyc_GHG3_806_MONOMER

231. MNXR22480_i, EC 3.2.1.1
   H2O + a long-linear glucan <-> a short glucan  (intracellular)
   Genes: MetaCyc_GHG3_1356_MONOMER

232. MNXR37145_i, EC 2.4.1.1
   alpha-maltotetraose + alpha-D-glucose 1-phosphate(2-) <-> glycogen + phosphate  (intracellular)
   Genes: MetaCyc_GHG3_806_MONOMER

233. MNXR61973_i, EC 2.4.1.1
   limit dextrin + alpha-D-glucose 1-phosphate(2-) <-> glycogen + phosphate  (intracellular)
   Genes: MetaCyc_GHG3_806_MONOMER

234. 1,4-alpha-D-Glucan:orthophosphate alpha-D-glucosyltransferase (MNXR59286_i), EC 2.4.1.1
   linear maltodextrin + phosphate <-> linear maltodextrin + alpha-D-glucose 1-phosphate(2-)  (intracellular)
   Genes: MetaCyc_GHG3_806_MONOMER
   KEGG R01821, R06050

235. MNXR62566_i, EC 2.4.1.25
   linear maltodextrin + alpha-D-glucose <-> linear maltodextrin + beta-maltose  (intracellular)

236. MNXR62565_i, EC 3.2.1.-
   starch + H2O <-> D-glucopyranose + linear maltodextrin + beta-maltose  (intracellular)

237. MNXR61672_i, EC 3.2.1.1
   starch + H2O <-> glucose + beta-maltose  (intracellular)
   Genes: MetaCyc_GHG3_1356_MONOMER

238. MNXR39720_i, EC 3.2.1.20
   H2O + alpha-maltotriose <-> beta-maltose + alpha-D-glucose  (intracellular)

239. MNXR39730_i, EC 2.4.1.25
   beta-D-glucose + alpha-maltotetraose <-> alpha-maltotriose + beta-maltose  (intracellular)

240. MNXR39737_i, EC 2.4.1.1
   alpha-maltotriose + alpha-D-glucose 1-phosphate(2-) <-> alpha-maltotetraose + phosphate  (intracellular)
   Genes: MetaCyc_GHG3_806_MONOMER

241. MNXR63884_i, EC 3.2.1.33
   H2O + limit dextrin <-> alpha-maltotetraose + a debranched limit dextrin  (intracellular)

242. MNXR37839_i, EC 2.4.1.1
   alpha-D-glucose 1-phosphate(2-) <-> a debranched limit dextrin + phosphate  (intracellular)
   Genes: MetaCyc_GHG3_806_MONOMER

243. MNXR14470_i, EC 3.2.1.-, 3.2.1.20, 3.2.1.3
   H2O + nigerose <-> 2 alpha-D-glucose  (intracellular)
   Genes: MetaCyc_GHG3_1357_MONOMER

244. MNXR61869_i, EC 3.2.1.1
   H2O + alpha-D-glucose <-> alpha-maltopentaose + alpha-D-glucose  (intracellular)
   Genes: MetaCyc_GHG3_1356_MONOMER

245. MNXR61734_i, EC 3.2.1.1, 3.2.1.98
   H2O + alpha-D-glucose <-> alpha-maltohexaose + alpha-D-glucose  (intracellular)
   Genes: MetaCyc_GHG3_1356_MONOMER

246. MNXR63885_i, EC 2.4.1.1
   phosphate + alpha-D-glucose <-> alpha-D-glucose 1-phosphate(2-) + alpha-D-glucose  (intracellular)
   Genes: MetaCyc_GHG3_806_MONOMER

247. MNXR37560_i, EC 2.4.1.1
   a linear malto-oligosaccharide + phosphate <-> a linear malto-oligosaccharide + alpha-D-glucose 1-phosphate(2-)  (intracellular)
   Genes: MetaCyc_GHG3_806_MONOMER

248. D-Glucose-1-phosphate phosphohydrolase (MNXR33042_i), EC 3.1.3.10
   H2O + alpha-D-glucose 1-phosphate(2-) <-> D-glucopyranose + phosphate  (intracellular)
   KEGG R00304

249. MNXR24255_i
   beta-D-ribose <-> aldehydo-D-ribose  (intracellular)

250. MNXR5507_i, EC 3.2.2.-
   H2O + cytidine <-> aldehydo-D-ribose + cytosine  (intracellular)

251. MNXR30633_i, EC 3.5.1.90
   H2O + adenosylcobinamide <-> 1-amino-propan-2-ol + adenosylcobyrate  (intracellular)
   Genes: MetaCyc_GHG3_2269_MONOMER

252. MNXR20028_i, EC 4.2.99.18
   a 3'-terminal unsaturated sugar + a 5'-phosphopolynucleotide <-> a DNA containing abasic site  (intracellular)
   Genes: MetaCyc_GHG3_1737_MONOMER or MetaCyc_GHG3_1878_MONOMER or MetaCyc_GHG3_2140_MONOMER

253. MNXR24138_i, EC 4.2.99.18
   a DNA containing a apyrimidinic site <-> a damaged DNA pyrimidine  (intracellular)
   Genes: MetaCyc_GHG3_1737_MONOMER or MetaCyc_GHG3_1878_MONOMER or MetaCyc_GHG3_2140_MONOMER

254. MNXR10991_i, EC 3.5.2.2
   H(+) + N-carbamoylglycine <-> hydantoin + H2O  (intracellular)
   Genes: MetaCyc_GHG3_140_MONOMER or MetaCyc_GHG3_1686_MONOMER or MetaCyc_GHG3_1747_MONOMER or MetaCyc_GHG3_2051_MONOMER

255. MNXR63873_i, EC 2.7.7.-
   single-stranded DNA <-> a short RNA Segment  (intracellular)
   Genes: MetaCyc_GHG3_1151_MONOMER or MetaCyc_GHG3_2030_MONOMER

256. MNXR63854_i, EC 2.4.2.29
   7-ammoniomethyl-7-deazaguanine + a guanine34 in tRNA <-> a 7-aminomethyl-7-deazaguanosine34 in tRNA + guanine  (intracellular)
   Genes: MetaCyc_GHG3_1772_MONOMER

257. MNXR62085_i, EC 2.4.2.29
   H(+) + queuine + a guanine34 in tRNA <-> guanine + queuosine at position 34 of a tRNA  (intracellular)
   Genes: MetaCyc_GHG3_1772_MONOMER

258. MNXR56429_i, EC 3.1.3.3
   H(+) + serine zwitterion + phosphate <-> H(+) + O-phosphonatooxyserine(2-) + H2O  (intracellular)
   Genes: MetaCyc_GHG3_545_MONOMER or MetaCyc_GHG3_1768_MONOMER or MetaCyc_GHG3_1767_MONOMER

259. aryl-sulfate sulfohydrolase (MNXR59230_i), EC 3.1.6.1
   H(+) + phenol + sulfate <-> aryl sulfate + H2O  (intracellular)
   Genes: MetaCyc_GHG3_1688_MONOMER
   KEGG R01243

260. MNXR37029_i, EC 3.5.1.9
   H2O + N-formylkynurenine <-> 3 H(+) + L-kynurenine zwitterion + formate  (intracellular)
   Genes: MetaCyc_GHG3_1701_MONOMER

261. glycinamide ribonucleotide transformylase (MNXR2552_i), EC 2.1.2.-
   H(+) + N(2)-formyl-N(1)-(5-phospho-D-ribosyl)glycinamide(2-) + ADP + phosphate <-> ATP + formate + N(1)-(5-phospho-D-ribosyl)glycinamide(1-)  (intracellular)
   Genes: MetaCyc_GHG3_70_MONOMER
   KEGG R06974

262. MNXR49336_i, EC 5.2.1.8
   peptidylproline (ω = 180) <-> peptidylproline (ω = 0)  (intracellular)
   Genes: MetaCyc_GHG3_9_MONOMER or MetaCyc_GHG3_1408_MONOMER or MetaCyc_GHG3_1645_MONOMER

263. MNXR63871_i
   ADP + single-stranded DNA + phosphate <-> a supercoiled duplex DNA + ATP  (intracellular)
   Genes: MetaCyc_GHG3_365_MONOMER or MetaCyc_GHG3_1575_MONOMER

264. MNXR61838_i, EC 5.99.1.3
   ATP + double-stranded DNA <-> a negatively supercoiled DNA + ADP + phosphate  (intracellular)
   Genes: MetaCyc_GHG3_1424_MONOMER or MetaCyc_GHG3_1425_MONOMER or MetaCyc_GHG3_1427_MONOMER or MetaCyc_GHG3_1428_MONOMER

265. MNXR20040_i, EC 5.99.1.2
   a negatively supercoiled DNA <-> a relaxed DNA  (intracellular)
   Genes: MetaCyc_GHG3_714_MONOMER or MetaCyc_GHG3_763_MONOMER

266. MNXR22478_i, EC 3.2.1.1
   starch + H2O <-> a large-branched glucan  (intracellular)
   Genes: MetaCyc_GHG3_1356_MONOMER

267. MNXR61929_i, EC 4.1.99.3
   cyclobutadipyrimidine <-> DNA-Adjacent-Pyrimidines  (intracellular)
   Genes: MetaCyc_GHG3_1163_MONOMER

268. RXN-14026
   CMP + H2O <-> cytidine + phosphate  (intracellular)
   Genes: MetaCyc_GHG3_1155_MONOMER

269. RXN-14025
   UMP(2-) + H2O <-> uridine + phosphate  (intracellular)
   Genes: MetaCyc_GHG3_1155_MONOMER

270. MNXR62674_i, EC 1.8.4.9
   3 H(+) + selenous acid + AMP + glutathione disulfide(2-) <-> 2 H(+) + adenosine 5'-phosphoselenate + 2 glutathione  (intracellular)
   Genes: MetaCyc_GHG3_904_MONOMER

271. MNXR9194_i, EC 5.4.99.29
   a 23S rRNA pseudouridine746 <-> a 23S rRNA uridine746  (intracellular)
   Genes: MetaCyc_GHG3_853_MONOMER

272. MNXR24206_i, EC 2.7.7.-
   an insertion sequence element IS30 <-> an insertion sequence IS30 with integrated transposon  (intracellular)
   Genes: MetaCyc_GHG3_2337_MONOMER or MetaCyc_GHG3_2420_MONOMER or MetaCyc_GHG3_2421_MONOMER or MetaCyc_GHG3_163_MONOMER or MetaCyc_GHG3_164_MONOMER or MetaCyc_GHG3_721_MONOMER

273. MNXR19638_i, EC 3.1.13.4
   AMP <-> a mRNA with poly(A) tail  (intracellular)
   Genes: MetaCyc_GHG3_614_MONOMER

274. MNXR49662_i, EC 3.2.1.4
   cellodextrin <-> cellulose + H2O  (intracellular)
   Genes: MetaCyc_GHG3_1357_MONOMER or MetaCyc_GHG3_757_MONOMER

275. MNXR61645_i, EC 3.1.21.1
   double-stranded DNA <-> a 5' phosphodinucleotide + a 5'-phosphooligonucleotide  (intracellular)
   Genes: MetaCyc_GHG3_468_MONOMER

276. MNXR19579_i, EC 2.7.13.3
   H(+) + a protein N-phospho-L-histidine + ADP <-> ATP + a [protein]-L-histidine  (intracellular)
   Genes: MetaCyc_GHG3_385_MONOMER

277. MNXR61873_i, EC 3.1.1.29
   H2O + N-substituted aminoacyl-tRNA <-> an N-substituted amino acid + polynucleotide  (intracellular)
   Genes: MetaCyc_GHG3_297_MONOMER

278. MNXR62606_i, EC 3.1.1.29
   H2O + Asn-tRNA(Asn) <-> 2 H(+) + L-asparagine zwitterion + tRNA(Asn)  (intracellular)
   Genes: MetaCyc_GHG3_297_MONOMER

279. MNXR48354_i, EC 5.4.99.12
   a tRNA pseudouridine38-40 <-> a tRNA uridine38-40  (intracellular)
   Genes: MetaCyc_GHG3_92_MONOMER or MetaCyc_GHG3_296_MONOMER

280. MNXR9339_i, EC 3.1.3.73
   H2O + adenosylcobalamin 5'-phosphate <-> adenosylcobalamin + phosphate  (intracellular)
   Genes: MetaCyc_GHG3_207_MONOMER

281. MNXR11325_i, EC 2.7.8.26
   H(+) + GMP(3-) + adenosylcobalamin 5'-phosphate <-> adenosylcobinamide-GDP + alpha-ribazole 5'-phosphate(2-)  (intracellular)
   Genes: MetaCyc_GHG3_206_MONOMER

282. MNXR24324_i, EC 3.1.13.1
   AMP + RNase II substrate with no poly-A tail <-> RNase II poly-A substrate mRNA  (intracellular)
   Genes: MetaCyc_GHG3_197_MONOMER

283. MNXR2316_i, EC 6.3.3.2
   (6R)-5,10-methenyltetrahydrofolate + ADP + phosphate <-> (6S)-5-formyltetrahydrofolate(2-) + ATP  (intracellular)

284. MNXR62102_i, EC 2.5.1.17
   ATP + cob(I)yrinate a,c-diamide <-> adenosylcob(III)yrinate a,c-diamide + triphosphate(4-)  (intracellular)

285. MNXR54908_i
   H(+) + (S)-lactate + GTP <-> H(+) + (2S)-2-phospholactate + GDP(2-)  (intracellular)

286. MNXR21891_i, EC 3.1.4.-
   H2O + ADP ribose 1'',2''-cyclic phosphate <-> H(+) + ADP-D-ribose 1''-phosphate(4-)  (intracellular)

287. MNXR9408_i, EC 3.1.3.84
   H2O + ADP-D-ribose 1''-phosphate(4-) <-> ADP-D-ribose + phosphate  (intracellular)

288. MNXR55880_i, EC 5.3.1.n2
   D-ribulose 1,5-bisphosphate(4-) <-> alpha-D-ribose 1,5-bisphosphate  (intracellular)

289. MNXR63621_i
   adenine + alpha-D-ribose 1,5-bisphosphate <-> AMP + phosphate  (intracellular)
   Genes: MetaCyc_GHG3_700_MONOMER

290. ATP:protein phosphotransferase (MNXR59119_i), EC 2.7.1.13, 2.7.11.1, 2.7.11.10, 2.7.11.11, 2.7.11.12, 2.7.11.13, 2.7.11.17, 2.7.11.21, 2.7.11.22, 2.7.11.24, 2.7.11.25, 2.7.11.30, 2.7.11.8, 2.7.11.9, 2.7.12.1, 2.7.12.2
   ATP + protein polypeptide chain <-> a phosphoprotein + ADP  (intracellular)
   Genes: MetaCyc_GHG3_1548_MONOMER or MetaCyc_GHG3_16_MONOMER or MetaCyc_GHG3_723_MONOMER or MetaCyc_GHG3_1779_MONOMER or MetaCyc_GHG3_1798_MONOMER or MetaCyc_GHG3_1801_MONOMER
   KEGG R00162

291. MNXR24087_i, EC 3.1.3.-
   H2O + a protein L-serine phosphate <-> a [protein]-L-serine + phosphate  (intracellular)
   Genes: MetaCyc_GHG3_178_MONOMER or MetaCyc_GHG3_1661_MONOMER

292. MNXR63987_i, EC 1.17.4.-
   H2O + dADP + an oxidized NrdH glutaredoxin-like protein <-> ADP + a reduced NrdH glutaredoxin-like protein  (intracellular)

293. BIOMASS_REACTION
   glycine + L-tyrosine zwitterion + L-aspartate(1-) + L-lysinium(1+) + L-threonine zwitterion + L-isoleucine zwitterion + L-leucine zwitterion + L-valine zwitterion + L-argininium(1+) + L-asparagine zwitterion + glutamate(1-) + L-glutamine zwitterion + L-proline + L-histidine zwitterion + L-alanine zwitterion + L-serine + L-cysteine zwitterion + L-methionine zwitterion + L-phenylalanine + L-tryptophan zwitterion + AMP + GMP(3-) + CMP + UMP(2-) + dAMP + dGMP(2-) + dCMP(2-) + dTMP + glycogen + ATP -> ADP + phosphate + biomass  (biomass)

294. MNXR62052_i, EC 2.4.2.6
   a 2-deoxy-D-ribosyl-base + nucleobase <-> a 2-deoxy-D-ribosyl-base + nucleobase  (intracellular)
   Genes: MetaCyc_GHG3_137_MONOMER